One subsystem of Lactobacillus salivarius strain KLA004 (Tjmoutinho/Lactobacillus), a genome-scale metabolic model of Ligilactobacillus salivarius: 6 reactions and 1 gene.
The model file names no subsystems; reactions are grouped by the subsystem or pathway that their identifiers have in BiGG, VMH, KEGG or MetaCyc, so a group may be only a fragment of its pathway.

1. hydroxycinnamoyl-CoA:anthocyanidin 3,5-diglucoside 5-O-glucoside-6'''-O-hydroxycinnamoyltransferase, EC 2.3.1.153
   4-Coumaroyl-CoA + Pelargonin <-> CoA + Pelargonidin 3-O-beta-D-glucoside 5-O-(6-coumaroyl-beta-D-glucoside)  (cytosol)
   Genes: 1624__SBML_DOTUSBML_DOT__peg_._134

2. hydroxycinnamoyl-CoA:anthocyanidin 3,5-diglucoside 5-O-glucoside-6'''-O-hydroxycinnamoyltransferase, EC 2.3.1.153
   Caffeoyl-CoA + Cyanin <-> CoA + Cyanidin 3-glucoside 5-caffeoylglucoside  (cytosol)
   Genes: 1624__SBML_DOTUSBML_DOT__peg_._134

3. hydroxycinnamoyl-CoA:anthocyanidin 3,5-diglucoside 5-O-glucoside-6'''-O-hydroxycinnamoyltransferase, EC 2.3.1.153
   Caffeoyl-CoA + Delphin <-> CoA + Delphinidin 3-glucoside 5-caffoyl-glucoside  (cytosol)
   Genes: 1624__SBML_DOTUSBML_DOT__peg_._134

4. hydroxycinnamoyl-CoA:anthocyanidin 3,5-diglucoside 5-O-glucoside-6'''-O-hydroxycinnamoyltransferase, EC 2.3.1.153
   4-Coumaroyl-CoA + Delphin <-> CoA + Delphinidin 3-O-beta-D-glucoside 5-O-(6-coumaroyl-beta-D-glucoside)  (cytosol)
   Genes: 1624__SBML_DOTUSBML_DOT__peg_._134

5. hydroxycinnamoyl-CoA:anthocyanidin 3,5-diglucoside 5-O-glucoside-6'''-O-hydroxycinnamoyltransferase, EC 2.3.1.153
   Caffeoyl-CoA + Pelargonin <-> CoA + Pelargonidin 3-glucoside 5-caffeoylglucoside  (cytosol)
   Genes: 1624__SBML_DOTUSBML_DOT__peg_._134

6. hydroxycinnamoyl-CoA:anthocyanidin 3,5-diglucoside 5-O-glucoside-6'''-O-hydroxycinnamoyltransferase, EC 2.3.1.153
   4-Coumaroyl-CoA + Cyanin <-> CoA + Cyanidin 3-O-beta-D-glucoside 5-O-(6-coumaroyl-beta-D-glucoside)  (cytosol)
   Genes: 1624__SBML_DOTUSBML_DOT__peg_._134

Subsystem: Anthocyanin biosynthesis